Reactions with no subsystem in Blautia sp YL58
Subsystem of AGORA2 Blautia sp YL58, a genome-scale metabolic model of Blautia sp YL58, version 2.01. It holds 10 reactions and 11 genes.

1. ATP synthase (four protons for one ATP), EC 3.6.3.14
   ADP [cytosol] + 4 proton [extracellular space] + hydrogenphosphate [cytosol] → ATP [cytosol] + Water [cytosol] + 3 proton [cytosol]
   Genes: (A4V09_RS15950 or A4V09_RS04800) and unknown genes and A4V09_RS08940 and unknown gene and A4V09_RS08935 and A4V09_RS08950 and unknown gene and A4V09_RS08945
   MetaNetX MNXR81785

2. NADH dehydrogenase (menaquinone-8 & 0 protons), EC 1.6.5.3
   proton + Menaquinone 8 + Nicotinamide adenine dinucleotide - reduced → Menaquinol 8 + Nicotinamide adenine dinucleotide  (cytosol)
   Genes: A4V09_RS23840
   MetaNetX MNXR83428

3. NADH dehydrogenase (ubiquinone-8 ), EC 1.6.5.3
   proton + Nicotinamide adenine dinucleotide - reduced + Ubiquinone-8 → Nicotinamide adenine dinucleotide + Ubiquinol-8  (cytosol)
   Genes: A4V09_RS23840
   MetaNetX MNXR83430

4. NADH dehydrogenase (ubiquinone-8 & 3.5 protons), EC 1.6.5.3
   4.5 proton [cytosol] + Nicotinamide adenine dinucleotide - reduced [cytosol] + Ubiquinone-8 [cytosol] → 3.5 proton [extracellular space] + Nicotinamide adenine dinucleotide [cytosol] + Ubiquinol-8 [cytosol]
   Genes: A4V09_RS02595 or A4V09_RS15315
   MetaNetX MNXR83431

5. NADH dehydrogenase (menaquinone-8 & 2 protons), EC 1.6.5.3
   3 proton [cytosol] + Menaquinone 8 [cytosol] + Nicotinamide adenine dinucleotide - reduced [cytosol] → 2 proton [extracellular space] + Menaquinol 8 [cytosol] + Nicotinamide adenine dinucleotide [cytosol]
   Genes: A4V09_RS02595 or A4V09_RS15315
   MetaNetX MNXR69516

6. NADH dehydrogenase (demethylmenaquinone-8 & 2.8 protons), EC 1.6.5.3
   2-Demethylmenaquinone 8 [cytosol] + 3.8 proton [cytosol] + Nicotinamide adenine dinucleotide - reduced [cytosol] → 2-Demethylmenaquinol 8 [cytosol] + 2.8 proton [extracellular space] + Nicotinamide adenine dinucleotide [cytosol]
   Genes: A4V09_RS15315 or A4V09_RS02595
   MetaNetX MNXR69517

7. NADH dehydrogenase (demethylmenaquinone-8 & 0 protons), EC 1.6.5.3
   2-Demethylmenaquinone 8 + proton + Nicotinamide adenine dinucleotide - reduced → 2-Demethylmenaquinol 8 + Nicotinamide adenine dinucleotide  (cytosol)
   Genes: A4V09_RS23840
   MetaNetX MNXR26765

8. nitrite Reductase (NADH), EC 1.7.1.15
   5 proton + 3 Nicotinamide adenine dinucleotide - reduced + Nitrite → 2 Water + 3 Nicotinamide adenine dinucleotide + Ammonium  (cytosol)
   Genes: A4V09_RS05905 or A4V09_RS05910
   MetaNetX MNXR83471

9. Nitrite reductase (NADP), EC 1.7.1.4
   5 proton + 3 Nicotinamide adenine dinucleotide phosphate - reduced + Nitrite → 2 Water + 3 Nicotinamide adenine dinucleotide phosphate + Ammonium  (cytosol)
   Genes: A4V09_RS05905 or A4V09_RS05910
   MetaNetX MNXR83472

10. bio1
   0.0030965 10-Formyltetrahydrofolate + 0.0030965 2-Demethylmenaquinone 8 + 0.0030965 5-Methyltetrahydrofolate + 0.0030965 acyl carrier protein + 0.025011 Peptidoglycan polymer (n subunits) + 0.0030965 Adenosylcobalamin + 0.42793 L-alanine + 0.0030965 S-Adenosyl-L-methionine + 0.2467 L-arginine + 0.20083 L-asparagine + 0.20083 L-aspartate + 40.1102 ATP + 0.0030965 calcium(2+) + 0.0030965 Chloride + 0.010648 cardiolipin (tetraoctadecanoyl, n-C18:0) + 0.010648 cardiolipin (14-methyl-hexadecanoyl, anteiso-C17) + 0.010648 cardiolipin (15-methyl-hexadecanoyl, iso-C17) + 0.0030965 Coenzyme A + 0.0030965 Co2+ + 0.084104 CTP + 0.0030965 Cu2+ + 0.076147 L-cysteine + 0.017399 dATP + 0.014644 dCTP + 0.014644 dGTP + DNA replication + 0.017399 dTTP + 0.0030965 Flavin adenine dinucleotide oxidized + 0.0030965 Fe2+ + 0.0030965 Fe3+ + 0.21909 L-glutamine + 0.21909 L-glutamate + 0.50987 Glycine + 0.001806 glycerol teichoic acid (n=45), linked, unsubstituted + 0.001806 glycerol teichoic acid (n=45), linked, D-ala substituted + 0.001806 glycerol teichoic acid (n=45), linked, glucose substituted + 0.0030965 Reduced glutathione + 0.13541 GTP + 35.5403 Water + 0.079264 L-histidine + 0.2418 L-isoleucine + 0.0030965 potassium + 0.37539 L-leucine + 0.28544 L-lysine + 0.1278 L-methionine + 0.0030965 magnesium + 0.0030965 Mn2+ + 0.0030965 Menaquinone 8 + 0.0030965 Nicotinamide adenine dinucleotide + 0.0030965 Nicotinamide adenine dinucleotide phosphate + 0.010648 phosphatidylethanolamine (dioctadecanoyl, n-C18:0) + 0.010648 Phosphatidylethanolamine (14-methyl-hexadecanoyl, anteiso-C17) + 0.010648 Phosphatidylethanolamine (15-methyl-hexadecanoyl, iso-C17) + 0.010648 Phosphatidylglycerol (dioctadecanoyl, n-C18:0) + 0.010648 Phosphatidylglycerol (14-methyl-hexadecanoyl, anteiso-C17) + 0.010648 Phosphatidylglycerol (15-methyl-hexadecanoyl, iso-C17) + 0.15452 L-phenylalanine + 0.0030965 Protoheme + 0.18435 L-proline + Protein biosynthesis + 0.0030965 Putrescine + 0.0030965 Pyridoxal 5-phosphate + 0.0030965 Ubiquinone-8 + 0.0030965 Riboflavin + RNA transcription + 0.17946 L-serine + 0.0030965 Siroheme + 0.0030965 sulfate + 0.0030965 Spermidine + 0.001885 minor teichoic acid (acetylgalactosamine glucose phosphate, n=30) + 0.001806 teichuronic acid (GlcA + GalNac, 45 repeating unit) + 0.0030965 5,6,7,8-Tetrahydrofolate + 0.0030965 Thiamine diphosphate + 0.21107 L-threonine + 0.047202 L-tryptophan + 0.12068 L-tyrosine + 0.025011 Undecaprenyl diphosphate + 0.001806 UDP-D-glucuronate + 0.090832 UTP + 0.35223 L-valine + 0.0030965 Zinc → 0.025011 Peptidoglycan polymer (n-1 subunits) + 40 ADP + 0.0030965 apoprotein + Produced biomass + 0.0030965 Cobinamide + 0.0030965 5,6-Dimethylbenzimidazole + 40 proton + 39.9969 hydrogenphosphate + 0.4846 Diphosphate  (cytosol)

Genes: A4V09_RS15950, A4V09_RS04800, A4V09_RS08940, A4V09_RS08935, A4V09_RS08950, A4V09_RS08945, A4V09_RS23840, A4V09_RS02595, A4V09_RS15315, A4V09_RS05905, A4V09_RS05910